One subsystem of SRR9222241.asm1 (Gibbons-Lab/2021_microbiome_course_data), a genome-scale metabolic model of an organism or community that the file does not name: 7 reactions and 13 genes.
The model file names no subsystems; reactions are grouped by the subsystem or pathway that their identifiers have in BiGG, VMH, KEGG or MetaCyc, so a group may be only a fragment of its pathway.

reaction | equation | compartment | EC | gene rule | PMID
Glutaminase | L-Glutamine + H2O => L-Glutamate + Ammonium | periplasm | 1.4.1.13, 1.4.7.1, 3.5.1.2, 3.5.1.38, 4.3.3.6, 6.3.4.2, 6.3.5.2, 6.3.5.4, 6.3.5.5 | k79_88_10 | -
UDP N acetylglucosamine diphosphorylase | N-Acetyl-D-glucosamine 1-phosphate + H+ + UTP <=> Diphosphate + UDP-N-acetyl-D-galactosamine | cytosol | 2.7.7.23 | k79_31_69 | -
Glutamine synthetase | ATP + L-Glutamate + Ammonium => ADP + L-Glutamine + H+ + Phosphate | cytosol | 6.3.1.2 | k79_83_71 | -
Glutaminase | L-Glutamine + H2O => L-Glutamate + Ammonium | cytosol | 1.4.1.13, 1.4.7.1, 3.5.1.2, 3.5.1.38, 4.3.3.6, 6.3.4.2, 6.3.5.2, 6.3.5.4, 6.3.5.5 | k79_83_40 or k79_83_58 or k79_83_59 or k79_88_10 or k79_94_3 or (k79_113_158 and k79_113_159) | -
Glutamate dehydrogenase (NADP) | L-Glutamate + H2O + NADP+ <=> 2-Oxoglutarate + H+ + NADPH + Ammonium | cytosol | 1.4.1.13, 1.4.1.3, 1.4.1.4 | k79_37_17 | -
Glutamate synthase  NADH2 | 2-Oxoglutarate + L-Glutamine + H+ + NADH => 2 L-Glutamate + NAD+ | cytosol | 1.4.1.14 | k79_37_17 or k79_52_107 or (k79_37_17 and k79_88_82 and k79_88_83) | -
Glutamate synthase (NADPH) | 2-Oxoglutarate + L-Glutamine + H+ + NADPH => 2 L-Glutamate + NADP+ | cytosol | 1.4.1.13 | k79_37_17 or k79_52_107 | -

Subsystem: Glutamate metabolism